A KEGG organism pathway
Organism: Coturnix japonica (Japanese quail) (Eukaryotes > Animals > Birds > Galliformes) (part 10 of 14)
Projected from a reference pathway through KEGG orthologs, so not all of it need apply to this organism.

Further reactions:
* beta-D-Glucoside <=> D-Glucose. beta-D-Glucoside + H2O <=> D-Glucose + ROH (R03527, EC 3.2.1.21). Catalysed by beta-glucosidase: 107323912.
* UDP-glucuronate <=> D-Glucuronate. UDP-glucuronate + H2O <=> UDP + D-Glucuronate (R08615, EC 2.4.1.17). Catalysed by glucuronosyltransferase: 107313444, 107316373.
* D-Glucuronolactone <=> D-Glucarate. D-Glucuronolactone + NAD+ + 2 H2O <=> D-Glucarate + NADH + H+ (R02957, EC 1.2.1.3). Catalysed by aldehyde dehydrogenase (NAD+): ALDH2, ALDH3A2; aldehyde dehydrogenase family 9 member A1: ALDH9A1; aldehyde dehydrogenase family 7 member A1: ALDH7A1.
* L-Arabitol <=> L-Arabinose. L-Arabitol + NAD+ <=> L-Arabinose + NADH + H+ (R01758, EC 1.1.1.21). Catalysed by aldehyde reductase: 107314935, 107314940, 107314963.
* L-Arabitol <=> L-Arabinose. L-Arabitol + NADP+ <=> L-Arabinose + NADPH + H+ (R01759, EC 1.1.1.21). Catalysed by aldehyde reductase: 107314935, 107314940, 107314963.
* (GlcNAc)3 (Man)3 (Asn)1 <=> (GlcNAc)3 (LFuc)1 (Man)3 (Asn)1. GDP-L-fucose + G00014 <=> GDP + G10770 (R09319, EC 2.4.1.68). Catalysed by glycoprotein 6-alpha-L-fucosyltransferase: FUT8.
* (Gal)1 (GlcNAc)3 (LFuc)1 (Man)3 (Asn)1 <=> (Gal)1 (GlcNAc)2 (LFuc)1 (Man)3 (Asn)1. G13057 + H2O <=> N-Acetyl-D-glucosamine + G13058 (R09323, EC 3.2.1.52). Catalysed by hexosaminidase: 107320811, HEXD (107322173).
* Indole-3-acetaldehyde <=> Indole-3-acetate. Indole-3-acetaldehyde + NAD+ + H2O <=> Indole-3-acetate + NADH + H+ (R02678, EC 1.2.1.3). Catalysed by aldehyde dehydrogenase (NAD+): ALDH2, ALDH3A2; aldehyde dehydrogenase family 9 member A1: ALDH9A1; aldehyde dehydrogenase family 7 member A1: ALDH7A1.
* L-Tryptophan <=> Indolepyruvate. L-Tryptophan + H2O + Oxygen <=> Indolepyruvate + Ammonia + Hydrogen peroxide (R00677, EC 1.4.3.2). Catalysed by L-amino-acid oxidase: IL4I1.
* 3,4-Dihydroxyphenylacetaldehyde <=> 3,4-Dihydroxyphenylacetate. 3,4-Dihydroxyphenylacetaldehyde + NAD+ + H2O <=> 3,4-Dihydroxyphenylacetate + NADH + H+ (R03300, EC 1.2.1.5). Catalysed by aldehyde dehydrogenase (NAD(P)+): 107314145, 116652398.
* 3,4-Dihydroxyphenylacetaldehyde <=> 3,4-Dihydroxyphenylacetate. 3,4-Dihydroxyphenylacetaldehyde + NADP+ + H2O <=> 3,4-Dihydroxyphenylacetate + NADPH + H+ (R03302, EC 1.2.1.5). Catalysed by aldehyde dehydrogenase (NAD(P)+): 107314145, 116652398.
* L-Formylkynurenine <=> Formylanthranilate. L-Formylkynurenine + H2O <=> Formylanthranilate + L-Alanine (R03936, EC 3.7.1.3). Catalysed by kynureninase: KYNU.
* Formylanthranilate <=> Anthranilate. Formylanthranilate + H2O <=> Formate + Anthranilate (R00988, EC 3.5.1.9). Catalysed by arylformamidase: AFMID.
* Anthranilate <=> L-Kynurenine. L-Kynurenine + H2O <=> Anthranilate + L-Alanine (R00987, EC 3.7.1.3). Catalysed by kynureninase: KYNU.
* L-Kynurenine <=> 4-(2-Aminophenyl)-2,4-dioxobutanoate. L-Kynurenine + 2-Oxoglutarate <=> 4-(2-Aminophenyl)-2,4-dioxobutanoate + L-Glutamate (R01956, EC 2.6.1.7). Catalysed by kynurenine---oxoglutarate transaminase / cysteine-S-conjugate beta-lyase / glutamine---phenylpyruvate transaminase: KYAT3, KYAT1; kynurenine/2-aminoadipate aminotransferase: AADAT.
* 3-Hydroxyanthranilate <=> Cinnavalininate. 2 3-Hydroxyanthranilate + 4 Oxygen <=> Cinnavalininate + 2 Superoxide + 2 Hydrogen peroxide + 2 H+ (R02670, EC 1.11.1.6). Catalysed by catalase: CAT.
* Nicotinate D-ribonucleotide <=> Nicotinate. Nicotinate D-ribonucleotide + Diphosphate + ADP + Orthophosphate <=> Nicotinate + 5-Phospho-alpha-D-ribose 1-diphosphate + ATP + H2O + H+ (R01724, EC 6.3.4.21). Catalysed by nicotinate phosphoribosyltransferase: NAPRT (107310623).
* 1-Methylnicotinamide <=> N1-Methyl-4-pyridone-5-carboxamide. 1-Methylnicotinamide + Oxygen + H2O <=> N1-Methyl-4-pyridone-5-carboxamide + Hydrogen peroxide + H+ (R04085, EC 1.2.3.1). Catalysed by aldehyde oxidase: AOX1.
* 1-Methylnicotinamide <=> N1-Methyl-2-pyridone-5-carboxamide. 1-Methylnicotinamide + Oxygen + H2O <=> N1-Methyl-2-pyridone-5-carboxamide + Hydrogen peroxide + H+ (R08408, EC 1.2.3.1). Catalysed by aldehyde oxidase: AOX1.
* Nicotinate D-ribonucleotide <=> Deamino-NAD+. Deamino-NAD+ + H2O <=> AMP + Nicotinate D-ribonucleotide (R03004, EC 3.6.1.22, 3.6.1.9). Catalysed by ectonucleotide pyrophosphatase/phosphodiesterase family member 1/3: ENPP3, ENPP1; NAD+ diphosphatase: NUDT12 (107306364), NUDT13 (107315701).
* Nicotinate D-ribonucleotide <=> Nicotinate D-ribonucleoside. Nicotinate D-ribonucleotide + H2O <=> Nicotinate D-ribonucleoside + Orthophosphate (R03346, EC 3.1.3.5). Catalysed by 5'-nucleotidase: NT5C1B, 107314558, NT5C2, NT5M, 107323638, NT5C1A; 5'-nucleotidase: NT5E.
* Nicotinate D-ribonucleoside <=> Nicotinate. Nicotinate D-ribonucleoside + Orthophosphate <=> Nicotinate + alpha-D-Ribose 1-phosphate + H+ (R02295, EC 2.4.2.1). Catalysed by purine-nucleoside phosphorylase: PNP.
* Nicotinate D-ribonucleotide <=> Nicotinate D-ribonucleoside. Nicotinate D-ribonucleotide + ADP <=> Nicotinate D-ribonucleoside + ATP (R03347, EC 2.7.1.173). Catalysed by nicotinamide/nicotinate riboside kinase: NMRK1 (107306193), 107318743, NMRK2 (107325528).
* NAD+ <=> Nicotinamide. NAD+ + H2O <=> Nicotinamide + ADP-ribose (R00102, EC 3.2.2.6). Catalysed by ADP-ribosyl cyclase 1: CD38 (107313951); ADP-ribosyl cyclase 2: BST1 (107313950); NAD(+) hydrolase SARM1: SARM1 (107322466).
* NAD+ <=> NADP+. ATP + NAD+ <=> ADP + NADP+ (R00104, EC 2.7.1.23). Catalysed by NAD+ kinase: NADK2 (107305855), NADK (107323287).
* NAD+ <=> Nicotinamide. NAD+ + Histone N6-acetyl-L-lysine + H2O <=> Nicotinamide + Histone-L-lysine + O-Acetyl-ADP-ribose + H+ (R10633, EC 2.3.1.286). Catalysed by NAD-dependent protein deacetylase sirtuin 1: SIRT1 (107315730); NAD-dependent protein deacetylase sirtuin 3: SIRT3 (107314282); NAD-dependent protein deacetylase/lipoamidase sirtuin 4: SIRT4 (107321416); NAD-dependent protein deacetylase sirtuin 5: SIRT5 (107309713); NAD-dependent protein deacetylase sirtuin 6: SIRT6 (107325598); NAD-dependent protein deacetylase sirtuin 7: SIRT7 (107322164).
* NAD+ <=> Nicotinamide. NAD+ + Protein N6-acetyl-L-lysine + H2O <=> Nicotinamide + Protein lysine + O-Acetyl-ADP-ribose + H+ (R10634, EC 2.3.1.286). Catalysed by NAD-dependent protein deacetylase sirtuin 1: SIRT1; NAD-dependent protein deacetylase sirtuin 3: SIRT3; NAD-dependent protein deacetylase/lipoamidase sirtuin 4: SIRT4; NAD-dependent protein deacetylase sirtuin 5: SIRT5; NAD-dependent protein deacetylase sirtuin 6: SIRT6; NAD-dependent protein deacetylase sirtuin 7: SIRT7.
* NAD+ <=> NADP+. NADPH + NAD+ + H+ <=> NADP+ + NADH + H+ (R13176, EC 7.1.1.1). Catalysed by proton-translocating NAD(P)+ transhydrogenase: NNT (107305948).
* dGDP <=> dGTP. dGTP + Pyruvate <=> dGDP + Phosphoenolpyruvate (R01858, EC 2.7.1.40). Catalysed by pyruvate kinase: PKM.
* dGDP <=> dGMP. ATP + dGMP <=> ADP + dGDP (R02090, EC 2.7.4.8). Catalysed by guanylate kinase: GUK1.
* dCDP <=> dCMP. ATP + dCMP <=> ADP + dCDP (R01665, EC 2.7.4.14). Catalysed by UMP-CMP kinase: CMPK1; UMP-CMP kinase 2, mitochondrial: CMPK2.
* Links Enzyme N6-(lipoyl)lysine + 4-Methyl-2-oxopentanoate and [Dihydrolipoyllysine-residue (2-methylpropanoyl)transferase] S-(3-methylbutanoyl)dihydrolipoyllysine. 4-Methyl-2-oxopentanoate + Enzyme N6-(lipoyl)lysine <=> [Dihydrolipoyllysine-residue (2-methylpropanoyl)transferase] S-(3-methylbutanoyl)dihydrolipoyllysine + CO2 (R01702, EC 1.2.4.4). Catalysed by 2-oxoisovalerate dehydrogenase E1 component subunit alpha: BCKDHA; 2-oxoisovalerate dehydrogenase E1 component subunit beta: BCKDHB.
* L-Arginine <=> N(omega)-Hydroxyarginine. L-Arginine + Oxygen + NADPH + H+ <=> N(omega)-Hydroxyarginine + NADP+ + H2O (R00558, EC 1.14.13.39). Catalysed by nitric-oxide synthase, brain: NOS1 (107321466); nitric-oxide synthase, inducible: NOS2 (107322733); nitric-oxide synthase, endothelial: NOS3 (107308662).
* N(omega)-Hydroxyarginine <=> Nitric oxide. NADPH + 2 N(omega)-Hydroxyarginine + 2 Oxygen + H+ <=> NADP+ + 2 Nitric oxide + 2 L-Citrulline + 2 H2O (R00111, EC 1.14.13.39). Catalysed by nitric-oxide synthase, brain: NOS1; nitric-oxide synthase, inducible: NOS2; nitric-oxide synthase, endothelial: NOS3.
* 4-Guanidinobutanoate <=> 4-Aminobutanoate. L-Arginine + 4-Aminobutanoate <=> L-Ornithine + 4-Guanidinobutanoate (R01989, EC 2.1.4.1). Catalysed by glycine amidinotransferase: GATM.
* 4-Aminobutanoate <=> Homocarnosine. ATP + L-Histidine + 4-Aminobutanoate <=> ADP + Orthophosphate + Homocarnosine (R01991, EC 6.3.2.11). Catalysed by carnosine synthase: CARNS1.
* 4-Aminobutanoate <=> Homocarnosine. Homocarnosine + H2O <=> 4-Aminobutanoate + L-Histidine (R01992, EC 3.4.13.18, 3.4.13.20). Catalysed by beta-Ala-His dipeptidase: CNDP1; cytosolic nonspecific dipeptidase: CNDP2.
* 4-Guanidinobutanoate <=> 4-Aminobutanoate. 4-Guanidinobutanoate + H2O <=> 4-Aminobutanoate + Urea (R01990, EC 3.5.3.7). Catalysed by taurocyamine/4-guanidinobutanoate/3-guanidinopropanoate hydrolase: AGMAT (107323421).
* D-Arginine <=> 5-Guanidino-2-oxopentanoate. D-Arginine + H2O + Oxygen <=> 5-Guanidino-2-oxopentanoate + Ammonia + Hydrogen peroxide (R02923, EC 1.4.3.3). Catalysed by D-amino-acid oxidase: DAO.
* L-Citrulline <=> L-Arginine. 2 L-Arginine + 4 Oxygen + 3 NADPH + 3 H+ <=> 2 Nitric oxide + 2 L-Citrulline + 3 NADP+ + 4 H2O (R00557, EC 1.14.13.39). Catalysed by nitric-oxide synthase, brain: NOS1; nitric-oxide synthase, inducible: NOS2; nitric-oxide synthase, endothelial: NOS3.
* Pyridoxamine phosphate <=> Pyridoxamine. ATP + Pyridoxamine <=> ADP + Pyridoxamine phosphate (R02493, EC 2.7.1.35). Catalysed by pyridoxine kinase: PDXK.
* Pyridoxamine phosphate <=> Pyridoxamine. Pyridoxamine + Orthophosphate <=> Pyridoxamine phosphate + H2O (R02494, EC 3.1.3.74). Catalysed by pyridoxal phosphatase: PDXP; pyridoxal phosphate phosphatase PHOSPHO2: PHOSPHO2.
* D-Gluconic acid <=> D-Glucono-1,5-lactone. D-Glucono-1,5-lactone + H2O <=> D-Gluconic acid (R01519, EC 3.1.1.17). Catalysed by gluconolactonase: 107307715, 107307805.
* D-Gluconic acid <=> 6-Phospho-D-gluconate. ATP + D-Gluconic acid <=> ADP + 6-Phospho-D-gluconate (R01737, EC 2.7.1.12). Catalysed by gluconokinase: IDNK (107306252).
* Tryptamine <=> Indole-3-acetaldehyde. Tryptamine + H2O + Oxygen <=> Indole-3-acetaldehyde + Ammonia + Hydrogen peroxide (R02173, EC 1.4.3.22, 1.4.3.4). Catalysed by monoamine oxidase: 107324272, 107324276; diamine oxidase: AOC1 (107308680).
* Pregnenolone <=> 3beta-Hydroxypregn-5-en-20-one sulfate. Pregnenolone + Sulfate <=> 3beta-Hydroxypregn-5-en-20-one sulfate + H2O (R08942, EC 3.1.6.2). Catalysed by steryl-sulfatase: STS.
* 17alpha-Hydroxyprogesterone <=> Androstenedione. 17alpha-Hydroxyprogesterone + [Reduced NADPH---hemoprotein reductase] + Oxygen <=> Androstenedione + Acetate + [Oxidized NADPH---hemoprotein reductase] + H2O (R08518, EC 1.14.14.32). Catalysed by steroid 17alpha-monooxygenase / 17alpha-hydroxyprogesterone deacetylase: CYP17A1.
* 11beta-Hydroxyandrost-4-ene-3,17-dione <=> Adrenosterone. 11beta-Hydroxyandrost-4-ene-3,17-dione + NADP+ <=> Adrenosterone + NADPH + H+ (R04758, EC 1.1.1.146). Catalysed by corticosteroid 11-beta-dehydrogenase isozyme 1: 107324848, HSD11B1, HSD11B1L.
* Androstenedione <=> 5alpha-Androstane-3,17-dione. 5alpha-Androstane-3,17-dione + NADP+ <=> Androstenedione + NADPH + H+ (R10242, EC 1.3.1.22). Catalysed by 3-oxo-5-alpha-steroid 4-dehydrogenase 1: SRD5A1; 3-oxo-5-alpha-steroid 4-dehydrogenase 2: SRD5A2; 3-oxo-5-alpha-steroid 4-dehydrogenase 3 / polyprenol reductase: SRD5A3.
* 5alpha-Androstane-3,17-dione <=> Dihydrotestosterone. 5alpha-Androstane-3,17-dione + NADPH + H+ <=> Dihydrotestosterone + NADP+ (R13220, EC 1.1.1.64). Catalysed by testosterone 17beta-dehydrogenase (NADP+): HSD17B3.
* Androsterone <=> 5alpha-Androstane-3,17-dione. Androsterone + NAD+ <=> 5alpha-Androstane-3,17-dione + NADH + H+ (R02476, EC 1.1.1.-). Catalysed by 11-cis-retinol dehydrogenase / 3alpha-hydroxysteroid dehydrogenase: RDH5; retinol dehydrogenase / 3alpha-hydroxysteroid dehydrogenase: DHRS9.
* Androsterone <=> Androsterone glucuronide. Androsterone + UDP-glucuronate <=> Androsterone glucuronide + UDP (R02478, EC 2.4.1.17). Catalysed by glucuronosyltransferase: 107313444, 107316373.
* Progesterone <=> 5beta-Pregnane-3,20-dione. 5beta-Pregnane-3,20-dione + Acceptor <=> Progesterone + Reduced acceptor (R02215, EC 1.3.99.6). Catalysed by 3-oxo-5-beta-steroid 4-dehydrogenase: AKR1D1.
* 11beta-Hydroxyprogesterone <=> Corticosterone. 11beta-Hydroxyprogesterone + [Reduced NADPH---hemoprotein reductase] + Oxygen <=> Corticosterone + [Oxidized NADPH---hemoprotein reductase] + H2O (R03849, EC 1.14.14.16). Catalysed by steroid 21-monooxygenase: CYP21A2.
* Progesterone <=> 5beta-Pregnane-3,20-dione. Progesterone + NADPH + H+ <=> 5beta-Pregnane-3,20-dione + NADP+ (R02219, EC 1.3.1.3). Catalysed by 3-oxo-5-beta-steroid 4-dehydrogenase: AKR1D1.
* Dehydroepiandrosterone <=> Dehydroepiandrosterone sulfate. Dehydroepiandrosterone sulfate + H2O <=> Dehydroepiandrosterone + Sulfate (R03404, EC 3.1.6.2). Catalysed by steryl-sulfatase: STS.
* Estrone <=> Estradiol-17beta. Estradiol-17beta + NAD+ <=> Estrone + NADH + H+ (R02352, EC 1.1.1.62). Catalysed by 17beta-estradiol 17-dehydrogenase: HSD17B1 (107325152), 107325318; 17beta-estradiol 17-dehydrogenase / very-long-chain 3-oxoacyl-CoA reductase: HSD17B12 (107314810); 17beta-estradiol 17-dehydrogenase / 3alpha(17beta)-hydroxysteroid dehydrogenase (NAD+): HSD17B2; 17beta-estradiol 17-dehydrogenase / 3beta-hydroxysteroid 3-dehydrogenase: HSD17B7.
* Estradiol-17beta <=> 19-Oxotestosterone. 19-Oxotestosterone + Oxygen + [Reduced NADPH---hemoprotein reductase] <=> Estradiol-17beta + Formate + [Oxidized NADPH---hemoprotein reductase] + H2O (R03087, EC 1.14.14.14). Catalysed by aromatase: CYP19A1.
* 19-Oxotestosterone <=> 19-Hydroxytestosterone. 19-Hydroxytestosterone + [Reduced NADPH---hemoprotein reductase] + Oxygen <=> 19-Oxotestosterone + [Oxidized NADPH---hemoprotein reductase] + 2 H2O (R04761, EC 1.14.14.14). Catalysed by aromatase: CYP19A1.
* 19-Hydroxytestosterone <=> Testosterone. Testosterone + [Reduced NADPH---hemoprotein reductase] + Oxygen <=> 19-Hydroxytestosterone + [Oxidized NADPH---hemoprotein reductase] + H2O (R02501, EC 1.14.14.14). Catalysed by aromatase: CYP19A1.
* Testosterone <=> Androstenediol. Testosterone + H+ + NADH <=> Androstenediol + NAD+ (R02499, EC 1.1.1.145, 5.3.3.1). Catalysed by 3beta-hydroxy-Delta5-steroid dehydrogenase / steroid Delta-isomerase: 107319373.
* Estriol <=> 16alpha-Hydroxyestrone. Estriol + NAD+ <=> 16alpha-Hydroxyestrone + NADH + H+ (R04681, EC 1.1.1.62). Catalysed by 17beta-estradiol 17-dehydrogenase: HSD17B1, 107325318; 17beta-estradiol 17-dehydrogenase / very-long-chain 3-oxoacyl-CoA reductase: HSD17B12; 17beta-estradiol 17-dehydrogenase / 3alpha(17beta)-hydroxysteroid dehydrogenase (NAD+): HSD17B2; 17beta-estradiol 17-dehydrogenase / 3beta-hydroxysteroid 3-dehydrogenase: HSD17B7.
* Estriol <=> 16alpha-Hydroxyestrone. Estriol + NADP+ <=> 16alpha-Hydroxyestrone + NADPH + H+ (R04682, EC 1.1.1.62). Catalysed by 17beta-estradiol 17-dehydrogenase: HSD17B1, 107325318; 17beta-estradiol 17-dehydrogenase / very-long-chain 3-oxoacyl-CoA reductase: HSD17B12; 17beta-estradiol 17-dehydrogenase / 3alpha(17beta)-hydroxysteroid dehydrogenase (NAD+): HSD17B2; 17beta-estradiol 17-dehydrogenase / 3beta-hydroxysteroid 3-dehydrogenase: HSD17B7.
* Estrone <=> Estradiol-17beta. Estradiol-17beta + NADP+ <=> Estrone + NADPH + H+ (R02353, EC 1.1.1.62). Catalysed by 17beta-estradiol 17-dehydrogenase: HSD17B1, 107325318; 17beta-estradiol 17-dehydrogenase / very-long-chain 3-oxoacyl-CoA reductase: HSD17B12; 17beta-estradiol 17-dehydrogenase / 3alpha(17beta)-hydroxysteroid dehydrogenase (NAD+): HSD17B2; 17beta-estradiol 17-dehydrogenase / 3beta-hydroxysteroid 3-dehydrogenase: HSD17B7.
* Estrone <=> 16alpha-Hydroxyestrone. Estrone + H+ + Oxygen + NADPH <=> 16alpha-Hydroxyestrone + NADP+ + H2O (R02356, EC 1.14.14.1). Catalysed by cytochrome P450 family 3 subfamily A: 107320762, 107320785.
* Thymine <=> Thymidine. Thymidine + Orthophosphate <=> Thymine + 2-Deoxy-D-ribose 1-phosphate (R01570, EC 2.4.2.4). Catalysed by thymidine phosphorylase: TYMP (107307046).
* Thymidine <=> dTMP. ATP + Thymidine <=> ADP + dTMP (R01567, EC 2.7.1.21). Catalysed by thymidine kinase: TK2 (107319286), TK1 (107322136).
* dTMP <=> dTDP. dTDP + H2O <=> dTMP + Orthophosphate (R02092, EC 3.6.1.5). Catalysed by apyrase: ENTPD3, ENTPD1, 107321667, 107321669, 107321671.
* dTDP <=> dTTP. dTTP + H2O <=> dTDP + Orthophosphate (R02095, EC 3.6.1.5). Catalysed by apyrase: ENTPD3, ENTPD1, 107321667, 107321669, 107321671.
* dTTP <=> dTMP. dTTP + H2O <=> dTMP + Diphosphate (R11323, EC 3.6.1.9, 3.6.1.-). Catalysed by ectonucleotide pyrophosphatase/phosphodiesterase family member 1/3: ENPP3, ENPP1; putative bifunctional nucleoside triphosphate pyrophosphatase / methyltransferase: ASMTL.
* Thymidine <=> dTMP. dTMP + H2O <=> Thymidine + Orthophosphate (R01569, EC 3.1.3.5, 3.1.3.89). Catalysed by 5'-nucleotidase: NT5C1B, 107314558, NT5C2, NT5M, 107323638, NT5C1A; 5'-deoxynucleotidase: HDDC2; 5'-nucleotidase: NT5E.
* iGb3-Cer + UDP-N-acetyl-D-galactosamine <=> iGb4-Cer. UDP-N-acetyl-D-galactosamine + iGb3-Cer <=> UDP + iGb4-Cer (R11321, EC 2.4.1.79). Catalysed by galactosylgalactosylglucosylceramide beta-D-acetylgalactosaminyltransferase: B3GALNT1.
* iGb4-Cer + UDP-N-acetyl-D-galactosamine <=> (Gal)2 (GalNAc)2 (Glc)1 (Cer)1. UDP-N-acetyl-D-galactosamine + iGb4-Cer <=> UDP + G02977 (R11322, EC 2.4.1.88). Catalysed by globoside alpha-N-acetylgalactosaminyltransferase: GBGT1 (107321913).
* Thomsen-Friedenreich antigen <=> Sialyl T antigen. CMP-N-acetylneuraminate + Thomsen-Friedenreich antigen <=> CMP + Sialyl T antigen (R05913, EC 2.4.3.4). Catalysed by beta-galactoside alpha-2,3-sialyltransferase (sialyltransferase 4A): ST3GAL1 (107310569); beta-galactoside alpha-2,3-sialyltransferase (sialyltransferase 4B): ST3GAL2 (107319071).
* Sialyl T antigen <=> (Gal)1 (GalNAc)1 (Neu5Ac)2 (Ser/Thr)1. CMP-N-acetylneuraminate + Sialyl T antigen <=> CMP + G00027 (R05914, EC 2.4.3.3, 2.4.3.7). Catalysed by N-acetylgalactosaminide alpha-2,6-sialyltransferase (sialyltransferase 7C): ST6GALNAC3 (107317527); N-acetylgalactosaminide alpha-2,6-sialyltransferase (sialyltransferase 7D): ST6GALNAC4 (107321783); alpha-N-acetylgalactosaminide alpha-2,6-sialyltransferase (sialyltransferase 7A): ST6GALNAC1 (107322110); alpha-N-acetylgalactosaminide alpha-2,6-sialyltransferase (sialyltransferase 7B): ST6GALNAC2 (107322111), 107322294.
* (GalNAc)1 (GlcNAc)1 (Ser/Thr)1 <=> (Gal)1 (GalNAc)1 (GlcNAc)1 (Ser/Thr)1. UDP-D-galactose + G00031 <=> UDP + G00032 (R07628, EC 2.4.1.-). Catalysed by beta-1,4-galactosyltransferase 5: B4GALT5.
* Biotin <=> Biotinyl-5'-AMP. ATP + Biotin <=> Diphosphate + Biotinyl-5'-AMP (R01074, EC 6.3.4.10, 6.3.4.11, 6.3.4.15, 6.3.4.9). Catalysed by biotin---protein ligase: HLCS (107323321).
* Biotinyl-5'-AMP <=> Holo-[carboxylase]. Biotinyl-5'-AMP + Apo-[carboxylase] <=> AMP + Holo-[carboxylase] (R05145, EC 6.3.4.10, 6.3.4.11, 6.3.4.15, 6.3.4.9). Catalysed by biotin---protein ligase: HLCS.
* HCO3- <=> CO2. HCO3- + H+ <=> CO2 + H2O (R10092, EC 4.2.1.1). Catalysed by carbonic anhydrase: CA9 (107305820), CA8 (107310201), 107310307, 107310337, CA3 (107310338), CA12 (107318474), CA7 (107319336), 107319420, CA5A (107319436), 107321524, CA6 (107323257), CA14 (107324512); carbonic anhydrase 2: 107310310; carbonic anhydrase 4: CA4 (107322544).
* Starch <=> alpha-D-Glucose. Starch + H2O <=> D-Glucose + Starch (R01790, EC 3.2.1.3). Catalysed by maltase-glucoamylase: 107307407, SI.
* Starch <=> Dextrin. Starch <=> Dextrin + Maltose (R02112, EC 3.2.1.1). Catalysed by alpha-amylase: 107317186, 107317338.
* Maltodextrin <=> Maltose. Maltodextrin + H2O <=> Maltose (R11262, EC 3.2.1.1). Catalysed by alpha-amylase: 107317186, 107317338.
* Maltose <=> D-Glucose. Maltose + H2O <=> 2 D-Glucose (R00028, EC 3.2.1.20). Catalysed by alpha-glucosidase: 107308092; maltase-glucoamylase: 107307407, SI; lysosomal alpha-glucosidase: 107320667, GAA; neutral alpha-glucosidase C: GANC.
* S-Adenosyl-L-homocysteine <=> S-Adenosyl-L-methionine. S-Adenosyl-L-methionine + Glycine <=> S-Adenosyl-L-homocysteine + Sarcosine (R00367, EC 2.1.1.20). Catalysed by glycine N-methyltransferase: GNMT (107310908).
* 6-Pyruvoyltetrahydropterin <=> 6-Lactoyl-5,6,7,8-tetrahydropterin. 6-Lactoyl-5,6,7,8-tetrahydropterin + NADP+ <=> 6-Pyruvoyltetrahydropterin + NADPH + H+ (R04285, EC 1.1.1.184, 1.1.1.21). Catalysed by aldehyde reductase: 107314935, 107314940, 107314963; carbonyl reductase 1: 107323279.
* 6-Lactoyl-5,6,7,8-tetrahydropterin <=> Tetrahydrobiopterin. Tetrahydrobiopterin + NADP+ <=> 6-Lactoyl-5,6,7,8-tetrahydropterin + NADPH + H+ (R01813, EC 1.1.1.153). Catalysed by sepiapterin reductase: SPR.
* Tetrahydrobiopterin <=> Dihydrobiopterin. Dihydrobiopterin + NADH + H+ <=> Tetrahydrobiopterin + NAD+ (R01793, EC 1.5.1.34). Catalysed by dihydropteridine reductase: QDPR (107314047).
* 7,8-Dihydrobiopterin <=> Sepiapterin. 7,8-Dihydrobiopterin + NADP+ <=> Sepiapterin + NADPH + H+ (R02975, EC 1.1.1.153, 1.1.1.184). Catalysed by sepiapterin reductase: SPR; carbonyl reductase 1: 107323279.
* Tetrahydrobiopterin <=> Dihydrobiopterin. Dihydrobiopterin + NADPH + H+ <=> Tetrahydrobiopterin + NADP+ (R01794, EC 1.5.1.34). Catalysed by dihydropteridine reductase: QDPR.
* Tetrahydrobiopterin <=> 4a-Hydroxytetrahydrobiopterin. L-Phenylalanine + Tetrahydrobiopterin + Oxygen <=> L-Tyrosine + 4a-Hydroxytetrahydrobiopterin (R07211, EC 1.14.16.1). Catalysed by phenylalanine-4-hydroxylase: PAH.
* 4a-Hydroxytetrahydrobiopterin <=> Dihydrobiopterin. 4a-Hydroxytetrahydrobiopterin <=> Dihydrobiopterin + H2O (R04734, EC 4.2.1.96). Catalysed by 4a-hydroxytetrahydrobiopterin dehydratase: PCBD1 (107315694), PCBD2 (107320163).
* Tetrahydrobiopterin <=> 4a-Hydroxytetrahydrobiopterin. L-Tyrosine + Tetrahydrobiopterin + Oxygen <=> 3,4-Dihydroxy-L-phenylalanine + 4a-Hydroxytetrahydrobiopterin (R07212, EC 1.14.16.2). Catalysed by tyrosine 3-monooxygenase: TH, 107314887.
* Tetrahydrobiopterin <=> 4a-Hydroxytetrahydrobiopterin. L-Tryptophan + Tetrahydrobiopterin + Oxygen <=> 5-Hydroxy-L-tryptophan + 4a-Hydroxytetrahydrobiopterin (R07213, EC 1.14.16.4). Catalysed by tryptophan 5-monooxygenase: TPH2, SAAL1.
* Tetrahydrobiopterin <=> 6-(1'-Hydroxy-2'-oxopropyl)-tetrahydropterin. Tetrahydrobiopterin + NADP+ <=> 6-(1'-Hydroxy-2'-oxopropyl)-tetrahydropterin + NADPH + H+ (R11764, EC 1.1.1.21). Catalysed by aldehyde reductase: 107314935, 107314940, 107314963.
* 6-(1'-Hydroxy-2'-oxopropyl)-tetrahydropterin <=> 6-Pyruvoyltetrahydropterin. 6-(1'-Hydroxy-2'-oxopropyl)-tetrahydropterin + NADP+ <=> 6-Pyruvoyltetrahydropterin + NADPH + H+ (R11763, EC 1.1.1.153). Catalysed by sepiapterin reductase: SPR.
* Tetrahydrobiopterin <=> 7,8-Dihydrobiopterin. Tetrahydrobiopterin + NADP+ <=> 7,8-Dihydrobiopterin + NADPH + H+ (R11765, EC 1.5.1.3). Catalysed by dihydrofolate reductase: DHFR.
* Naringenin <=> Naringenin 7-O-beta-D-glucoside. Naringenin 7-O-beta-D-glucoside + H2O <=> Naringenin + beta-D-Glucose (R13081, EC 3.2.1.21). Catalysed by beta-glucosidase: 107323912.
* N-Acetylneuraminate <=> N-Acetyl-D-mannosamine. N-Acetylneuraminate <=> N-Acetyl-D-mannosamine + Pyruvate (R01811, EC 4.1.3.3). Catalysed by N-acetylneuraminate lyase: NPL (107317291).
* Tyramine <=> 4-Hydroxyphenylacetaldehyde. Tyramine + H2O + Oxygen <=> 4-Hydroxyphenylacetaldehyde + Ammonia + Hydrogen peroxide (R02382, EC 1.4.3.21, 1.4.3.4). Catalysed by monoamine oxidase: 107324272, 107324276; primary-amine oxidase: 107325298, AOC2.
* Very-long-chain acyl-CoA <=> Very-long-chain trans-2,3-dehydroacyl-CoA. Very-long-chain acyl-CoA + NADP+ <=> Very-long-chain trans-2,3-dehydroacyl-CoA + NADPH + H+ (R10828, EC 1.3.1.93). Catalysed by very-long-chain enoyl-CoA reductase: TECR (107317393).
* 1,3-Diaminopropane <=> 3-Aminopropanal. 1,3-Diaminopropane + Oxygen + H2O <=> 3-Aminopropanal + Ammonia + Hydrogen peroxide (R03139, EC 1.4.3.21). Catalysed by primary-amine oxidase: 107325298, AOC2.
* (S)-4-Hydroxymandelonitrile <=> Dhurrin. Dhurrin + H2O <=> (S)-4-Hydroxymandelonitrile + beta-D-Glucose (R10035, EC 3.2.1.21). Catalysed by beta-glucosidase: 107323912.
* Sphinganine <=> Sphinganine 1-phosphate. ATP + Sphinganine <=> ADP + Sphinganine 1-phosphate (R02976, EC 2.7.1.91). Catalysed by sphingosine kinase: SPHK1.
* Sphinganine 1-phosphate <=> Ethanolamine phosphate. Sphinganine 1-phosphate <=> Ethanolamine phosphate + Hexadecanal (R02464, EC 4.1.2.27). Catalysed by sphinganine-1-phosphate aldolase: SGPL1.
* Ethanolamine phosphate <=> Acetaldehyde. Ethanolamine phosphate + H2O <=> Acetaldehyde + Ammonia + Orthophosphate (R00748, EC 4.2.3.2). Catalysed by ethanolamine-phosphate phospho-lyase: ETNPPL (107313266).
* Sphinganine <=> Dihydroceramide. Dihydroceramide + H2O <=> Fatty acid + Sphinganine (R06518, EC 3.5.1.23). Catalysed by dihydroceramidase: ACER3 (107308532); acid ceramidase: ASAH1; neutral ceramidase: 107315615.
* Sphinganine <=> Sphinganine 1-phosphate. Sphinganine 1-phosphate + H2O <=> Sphinganine + Orthophosphate (R06520, EC 3.1.3.4). Catalysed by phospholipid phosphatase: PLPP1, PLPP3, PLPP2; sphingosine-1-phosphate phosphatase 1: SGPP1 (107315352); sphingosine-1-phosphate phosphotase 2: SGPP2 (107318029).
* Phytosphingosine <=> Phytoceramide. Phytoceramide + H2O <=> Fatty acid + Phytosphingosine (R06528, EC 3.5.1.23). Catalysed by acid ceramidase: ASAH1; neutral ceramidase: 107315615.
* N-Acylsphingosine <=> Ceramide 1-phosphate. ATP + N-Acylsphingosine <=> ADP + Ceramide 1-phosphate (R01495, EC 2.7.1.138). Catalysed by ceramide kinase: CERK (107308211).
* N-Acylsphingosine <=> Sphingosine. Acyl-CoA + Sphingosine <=> CoA + N-Acylsphingosine (R01496, EC 2.3.1.291, 2.3.1.297, 2.3.1.298, 2.3.1.299). Catalysed by sphingoid base N-stearoyltransferase: CERS1; sphingoid base N-palmitoyltransferase: CERS6, CERS5; very-long-chain ceramide synthase: CERS2, 107325374, CERS4; very-long-chain ceramide synthase / ultra-long-chain ceramide synthase: CERS3.
* Sphingosine <=> Psychosine. UDP-alpha-D-galactose + Sphingosine <=> UDP + Psychosine (R01928, EC 2.4.1.47). Catalysed by ceramide galactosyltransferase: UGT8, 107315928.
* Sphingosine <=> Sphingosine 1-phosphate. Sphingosine 1-phosphate + H2O <=> Sphingosine + Orthophosphate (R06521, EC 3.1.3.4). Catalysed by phospholipid phosphatase: PLPP1, PLPP3, PLPP2; sphingosine-1-phosphate phosphatase 1: SGPP1; sphingosine-1-phosphate phosphotase 2: SGPP2.
* Sphingosine <=> Psychosine. Psychosine + H2O <=> D-Galactose + Sphingosine (R13179, EC 3.2.1.46). Catalysed by galactosylceramidase: GALC (107315242).
* N-Acylsphingosine <=> Glucosylceramide. Glucosylceramide + H2O <=> D-Glucose + N-Acylsphingosine (R01498, EC 3.2.1.45). Catalysed by glucosylceramidase: GBA1 (107307521); non-lysosomal glucosylceramidase: GBA2 (107305799).

Name of this pathway: Metabolic pathways - Coturnix japonica (Japanese quail)
KEGG pathway cjo01100
